KBase model GCF_000317495.1: D-Glutamine and D-glutamate metabolism
Organism: Crinalium epipsammum PCC 9333
3 reactions and 3 genes.
The model file names no subsystems; reactions are grouped by the subsystem or pathway that their identifiers have in BiGG, VMH, KEGG or MetaCyc, so a group may be only a fragment of its pathway.

- ATP + L-Alanine + UDP-MurNAc => ADP + Phosphate + H+ + UDP-N-acetylmuramoyl-L-alanine in the cytosol. UDP-N-acetylmuramate:L-alanine ligase (ADP-forming) (EC 6.3.2.8), encoded by CRI9333_RS11395.
- ATP + D-Glutamate + UDP-N-acetylmuramoyl-L-alanine => ADP + Phosphate + H+ + UDP-N-acetylmuramoyl-L-alanyl-D-glutamate in the cytosol. UDP-N-acetylmuramoyl-L-alanine:D-glutamate ligase(ADP-forming) (EC 6.3.2.9), encoded by CRI9333_RS21025.
- L-Glutamate <=> D-Glutamate in the cytosol. glutamate racemase (EC 5.1.1.3), encoded by CRI9333_RS16235.